menaquinol-8 biosynthesis in an organism or community that the file does not name
Subsystem of C_beijerinckii_13821 (DriesClose/Validation-PaRMMoSaHN), a genome-scale metabolic model of an organism or community that the file does not name. It holds 3 reactions and 1 gene.

- S-Adenosyl-L-methionine + Demethylphylloquinone => H+ + S-Adenosyl-homocysteine + Vitamin K1 in the cytosol. rxn04674 (EC 2.1.1.163), encoded by EGBHEG_02625.
- S-Adenosyl-L-methionine + 2-Demethylmenaquinol 8 => H+ + S-Adenosyl-homocysteine + Menaquinol 8 in the cytosol. S-adenosylmethione:2-demthylmenaquinole methyltransferase (menaquinone 8) (EC 2.1.1.163), encoded by EGBHEG_02625.
- S-Adenosyl-L-methionine + 2-[(2E,6E,10E,14E,18E)-3,7,11,15,19,23-hexamethyltetracosa-2,6,10,14,18,22-hexaen-1-yl]naphthalene-1,4-diol => H+ + S-Adenosyl-homocysteine + Menaquinol6 in the cytosol. RXN-9220 (EC 2.1.1.163), encoded by EGBHEG_02625.